Riboflavin metabolism in Limosilactobacillus reuteri
Subsystem of Lactobacillus reuteri strain 105i (Tjmoutinho/Lactobacillus), a genome-scale metabolic model of Limosilactobacillus reuteri. It holds 8 reactions and 5 genes.
The model file names no subsystems; reactions are grouped by the subsystem or pathway that their identifiers have in BiGG, VMH, KEGG or MetaCyc, so a group may be only a fragment of its pathway.

1. D-ribulose 5-phosphate formate-lyase (L-3,4-dihydroxybutan-2-one 4-phosphate-forming) (rxn05040_c), EC 4.1.99.12
   D-Ribulose5-phosphate → Formate + H+ + 3-4-dihydroxy-2-butanone4-phosphate  (cytosol)
   Genes: 1598_._341_._peg_._2115 and 1598_._341_._peg_._2115

2. 5-amino-6-(D-ribitylamino)uracil butanedionetransferase (rxn03080_c), EC 2.5.1.78
   4--1-D-Ribitylamino-5-aminouracil + 3-4-dihydroxy-2-butanone4-phosphate ⇌ 2 H2O + Phosphate + H+ + 6-7-Dimethyl-8--1-D-ribityllumazine  (cytosol)
   Genes: 1598_._341_._peg_._2114

3. 6,7-Dimethyl-8-(1-D-ribityl)lumazine:6,7-dimethyl-8-(1-D-ribityl)lumazine 2,3-butanediyltransferase (rxn00048_c), EC 2.5.1.9
   H+ + 2 6-7-Dimethyl-8--1-D-ribityllumazine → Riboflavin + 4--1-D-Ribitylamino-5-aminouracil  (cytosol)
   Genes: 1598_._341_._peg_._2116

4. ATP:riboflavin 5'-phosphotransferase (rxn00392_c), EC 2.7.1.26
   ATP + Riboflavin ⇌ ADP + FMN + H+  (cytosol)
   Genes: 1598_._341_._peg_._923 and 1598_._341_._peg_._923

5. ATP:FMN adenylyltransferase (rxn00122_c), EC 2.7.7.2
   ATP + FMN → PPi + FAD  (cytosol)
   Genes: 1598_._341_._peg_._923 and 1598_._341_._peg_._923

6. GTP 7,8-8,9-dihydrolase (diphosphate-forming) (rxn00300_c), EC 3.5.4.25
   3 H2O + GTP → PPi + Formate + 3 H+ + 2,5-Diamino-6-(5'-phosphoribosylamino)-4-pyrimidineone  (cytosol)
   Genes: 1598_._341_._peg_._2115

7. 2,5-Diamino-6-hydroxy-4-(5-phosphoribosylamino)-pyrimidine 2-aminohydrolase (rxn02475_c), EC 3.5.4.26
   H2O + H+ + 2,5-Diamino-6-(5'-phosphoribosylamino)-4-pyrimidineone → NH3 + 5-Amino-6--5-phosphoribosylaminouracil  (cytosol)
   Genes: 1598_._341_._peg_._2117 and 1598_._341_._peg_._2117

8. 5-amino-6-(5-phosphoribitylamino)uracil:NADP+ 1'-oxidoreductase (rxn02474_c), EC 1.1.1.193
   NADP + 5-Amino-6--5-phosphoribitylaminouracil ⇌ NADPH + H+ + 5-Amino-6--5-phosphoribosylaminouracil  (cytosol)
   Genes: 1598_._341_._peg_._2117 or 1598_._341_._peg_._2117